O-glycan degradation in Enterococcus faecium 1231410
Subsystem of AGORA2 Enterococcus faecium 1231410, a genome-scale metabolic model of Enterococcus faecium 1231410, version 2.01. It holds 5 reactions and 7 genes.

1. GD1b synthase (GD1BS)
   CMP-N-acetyl-beta-neuraminate(2-) + ganglioside GM1 ⇌ CMP + GD1b + proton  (cytosol)
   Genes: EFTG_RS11310

2. GD2 synthase (GD2S)
   N-Acetyl-D-galactosaminyl-1,4-beta-N-acetylneuraminyl-2,3-alpha-D- galactosyl-1,4-beta-D-glucosylceramide + CMP-N-acetyl-beta-neuraminate(2-) ⇌ CMP + GD2 + proton  (cytosol)
   Genes: EFTG_RS11310

3. GQ1 synthase (GQ1S)
   CMP-N-acetyl-beta-neuraminate(2-) + GT1a ⇌ CMP + GQ1 + proton  (cytosol)
   Genes: EFTG_RS11310

4. GT1b synthase (GT1BS)
   CMP-N-acetyl-beta-neuraminate(2-) + N-acetylneuraminosyl-D-galactosyl-N-acetyl-D-galactosaminyl-(N-acetylneuraminosyl)-D-galactosyl-D-glucosylceramide dianion ⇌ CMP + GT1b + proton  (cytosol)
   Genes: EFTG_RS11310

5. Sialidase, Cytosol (Neu2) (NEU23)
   GT1b + Water → N-acetylneuraminate + GD1b  (cytosol)
   Genes: EFTG_RS16090 or WP_002287583.1 or WP_002296776.1 or EFTG_RS10620 or EFTG_RS09625 or EFTG_RS14300